oleate beta-oxidation in an organism or community that the file does not name
Subsystem of output_orthofinder_from_IAI1 (PaulineGHG/aucomana), a genome-scale metabolic model of an organism or community that the file does not name. It holds 33 reactions and 10 genes.

1. putative 3-hydroxyacyl-CoA dehydrogenase (RXN-11662)
   (S)-3-hydroxybutanoyl-CoA + NAD+ <-> acetoacetyl-CoA + NADH + H+  (cytosol)
   Genes: (EC042_2581) or (EC042_4224)

2. Acetyl-CoA acetyltransferase (ACETYL-COA-ACETYLTRANSFER-RXN)
   2 acetyl-CoA <-> CoA + acetoacetyl-CoA  (cytosol)
   Genes: (EC042_4223) or (EC042_2582) or (EC042_3042)

3. acyl-CoA synthetase (long-chain-fatty-acid--CoA ligase) (RXN-9644)
   oleate + CoA + ATP -> oleoyl-CoA + AMP + diphosphate  (cytosol)
   Genes: EC042_1970

4. putative acyl-CoA dehydrogenase (RXN-17775)
   oleoyl-CoA + an oxidized electron-transfer flavoprotein + H+ -> a reduced electron-transfer flavoprotein + (2E,9Z)-octadecenoyl-CoA  (cytosol)
   Genes: (EC042_0238) or (EC042_1862)

5. enoyl-CoA hydratase-isomerase (RXN-17776)
   (2E,9Z)-octadecenoyl-CoA + H2O -> (S)-3-hydroxy-(9Z)-octadecenoyl-CoA  (cytosol)
   Genes: (EC042_2581) or (EC042_4224)

6. putative 3-hydroxyacyl-CoA dehydrogenase (RXN-17777)
   NAD+ + (S)-3-hydroxy-(9Z)-octadecenoyl-CoA -> NADH + H+ + 3-oxo-(9Z)-octadecenoyl-CoA  (cytosol)
   Genes: (EC042_2581) or (EC042_4224)

7. beta-ketoadipyl CoA thiolase (RXN-17778)
   3-oxo-(9Z)-octadecenoyl-CoA + CoA -> (7Z)-hexadecenoyl-CoA + acetyl-CoA  (cytosol)
   Genes: (EC042_4223) or (EC042_2582)

8. Acetyl-CoA acetyltransferase (RXN-12565)
   butanoyl-CoA + acetyl-CoA <-> 3-oxohexanoyl-CoA + CoA  (cytosol)
   Genes: (EC042_4223) or (EC042_2582) or (EC042_3042)

9. putative 3-hydroxyacyl-CoA dehydrogenase (RXN-12570)
   (S)-3-hydroxyhexanoyl-CoA + NAD+ <-> 3-oxohexanoyl-CoA + NADH + H+  (cytosol)
   Genes: (EC042_2581) or (EC042_4224)

10. putative acyl-CoA dehydrogenase (RXN-17779)
   (7Z)-hexadecenoyl-CoA + an oxidized electron-transfer flavoprotein + H+ -> (2E,7Z)-hexadecenoyl-CoA + a reduced electron-transfer flavoprotein  (cytosol)
   Genes: (EC042_0238) or (EC042_1862)

11. enoyl-CoA hydratase-isomerase (RXN-17780)
   (2E,7Z)-hexadecenoyl-CoA + H2O -> (S)-3-hydroxy-(7Z)-hexadecenoyl-CoA  (cytosol)
   Genes: (EC042_2581) or (EC042_4224)

12. putative 3-hydroxyacyl-CoA dehydrogenase (RXN-17781)
   (S)-3-hydroxy-(7Z)-hexadecenoyl-CoA + NAD+ -> 3-oxo-(7Z)-hexadecenoyl-CoA + NADH + H+  (cytosol)
   Genes: (EC042_2581) or (EC042_4224)

13. beta-ketoadipyl CoA thiolase (RXN-17782)
   3-oxo-(7Z)-hexadecenoyl-CoA + CoA -> (5Z)-tetradecenoyl-CoA + acetyl-CoA  (cytosol)
   Genes: (EC042_4223) or (EC042_2582)

14. acyl coenzyme A dehydrogenase (RXN-17783)
   (5Z)-tetradecenoyl-CoA + an oxidized electron-transfer flavoprotein + H+ -> (2E,5Z)-tetradecenoyl-CoA + a reduced electron-transfer flavoprotein  (cytosol)
   Genes: (EC042_0238) or (EC042_1862)

15. fused 3-hydroxybutyryl-CoA epimerase and delta(3)-cis-delta(2)-trans-enoyl-CoA isomerase and enoyl-CoA hydratase; 3-hydroxyacyl-CoA dehydrogenase (RXN0-5391)
   (2E,5Z)-tetradecenoyl-CoA <-> (3E,5Z)-tetradeca-3,5-dienoyl-CoA  (cytosol)
   Genes: (EC042_2581) or (EC042_4224)

16. acyl-CoA thioesterase II (RXN0-5390)
   (3E,5Z)-tetradeca-3,5-dienoyl-CoA + H2O -> H+ + (3E,5Z)-tetradecadienoate + CoA  (cytosol)
   Genes: (EC042_0490) or (EC042_0762)

17. enoyl-CoA hydratase-isomerase (RXN0-5393)
   (2E,5Z)-tetradecenoyl-CoA + H2O -> (S)-3-hydroxy-(5Z)-tetradecenoyl-CoA  (cytosol)
   Genes: (EC042_2581) or (EC042_4224)

18. putative 3-hydroxyacyl-CoA dehydrogenase (RXN-14393)
   (S)-3-hydroxy-(5Z)-tetradecenoyl-CoA + NAD+ -> 3-oxo-(5Z)-tetradecenoyl-CoA + NADH + H+  (cytosol)
   Genes: (EC042_2581) or (EC042_4224)

19. 3-ketoacyl-CoA thiolase (thiolase I) (RXN-14394)
   3-oxo-(5Z)-tetradecenoyl-CoA + CoA -> (3Z)-dodec-3-enoyl-CoA + acetyl-CoA  (cytosol)
   Genes: (EC042_4223) or (EC042_2582)

20. fused 3-hydroxybutyryl-CoA epimerase and delta(3)-cis-delta(2)-trans-enoyl-CoA isomerase and enoyl-CoA hydratase; 3-hydroxyacyl-CoA dehydrogenase (RXN-7931)
   (3Z)-dodec-3-enoyl-CoA <-> (2E)-dodec-2-enoyl-CoA  (cytosol)
   Genes: (EC042_2581) or (EC042_4224)

21. enoyl-CoA hydratase-isomerase (RXN-20675)
   (2E)-dodec-2-enoyl-CoA + H2O -> (S)-3-hydroxydodecanoyl-CoA  (cytosol)
   Genes: (EC042_2581) or (EC042_4224)

22. putative 3-hydroxyacyl-CoA dehydrogenase (RXN-20676)
   (S)-3-hydroxydodecanoyl-CoA + NAD+ -> 3-oxododecanoyl-CoA + NADH + H+  (cytosol)
   Genes: (EC042_2581) or (EC042_4224)

23. decanoyl-CoA C-acyltransferase (RXN-14274)
   3-oxododecanoyl-CoA + CoA -> decanoyl-CoA + acetyl-CoA  (cytosol)
   Genes: (EC042_4223) or (EC042_2582)

24. acyl coenzyme A dehydrogenase (RXN-13615)
   decanoyl-CoA + an oxidized electron-transfer flavoprotein + H+ -> (2E)-dec-2-enoyl-CoA + a reduced electron-transfer flavoprotein  (cytosol)
   Genes: EC042_0238

25. enoyl-CoA hydratase-isomerase (RXN-13616)
   (2E)-dec-2-enoyl-CoA + H2O -> (S)-3-hydroxydecanoyl-CoA  (cytosol)
   Genes: (EC042_2581) or (EC042_4224)

26. putative 3-hydroxyacyl-CoA dehydrogenase (RXN-12490)
   (S)-3-hydroxydecanoyl-CoA + NAD+ -> 3-oxodecanoyl-CoA + NADH + H+  (cytosol)
   Genes: (EC042_2581) or (EC042_4224)

27. beta-ketoadipyl CoA thiolase (RXN-13617)
   3-oxodecanoyl-CoA + CoA -> octanoyl-CoA + acetyl-CoA  (cytosol)
   Genes: (EC042_4223) or (EC042_2582)

28. acyl coenzyme A dehydrogenase (RXN-14229)
   octanoyl-CoA + an oxidized electron-transfer flavoprotein + H+ -> (2E)-oct-2-enoyl-CoA + a reduced electron-transfer flavoprotein  (cytosol)
   Genes: EC042_0238

29. enoyl-CoA hydratase-isomerase (RXN-20678)
   (2E)-oct-2-enoyl-CoA + H2O -> (S)-3-hydroxyoctanoyl-CoA  (cytosol)
   Genes: (EC042_2581) or (EC042_4224)

30. putative 3-hydroxyacyl-CoA dehydrogenase (RXN-20679)
   (S)-3-hydroxyoctanoyl-CoA + NAD+ -> 3-oxooctanoyl-CoA + NADH + H+  (cytosol)
   Genes: (EC042_2581) or (EC042_4224)

31. hexanoyl-CoA C-acyltransferase (RXN-14277)
   CoA + 3-oxooctanoyl-CoA -> hexanoyl-CoA + acetyl-CoA  (cytosol)
   Genes: (EC042_4223) or (EC042_2582)

32. hexanoyl-CoA dehydrogenase (RXN-14278)
   hexanoyl-CoA + an oxidized electron-transfer flavoprotein + H+ -> (2E)-hexenoyl-CoA + a reduced electron-transfer flavoprotein  (cytosol)
   Genes: EC042_0238

33. enoyl-CoA hydratase-isomerase (RXN-12567)
   (2E)-hexenoyl-CoA + H2O -> (S)-3-hydroxyhexanoyl-CoA  (cytosol)
   Genes: (EC042_2581) or (EC042_4224)